L-methionine biosynthesis I in an organism or community that the file does not name
Subsystem of filtered-Reactions.tbl (DriesClose/Validation-PaRMMoSaHN), a genome-scale metabolic model of an organism or community that the file does not name. It holds 12 reactions and 4 genes.

1. Succinyl-CoA:L-homoserine O-succinyltransferase, EC 2.3.1.46
   Succinyl-CoA + L-Homoserine -> CoA + O-Succinyl-L-homoserine  (cytosol)
   Genes: HFBJIN_07150

2. O-Succinyl-L-homoserine succinate-lyase (adding cysteine), EC 2.5.1.48
   H+ + Succinate + Cystathionine <-> L-Cysteine + O-Succinyl-L-homoserine  (cytosol)
   Genes: HFBJIN_01360 or HFBJIN_03410

3. O-Acetyl-L-homoserine succinate-lyase (adding cysteine), EC 2.5.1.48
   O-Acetyl-L-homoserine + L-Cysteine <-> H+ + Acetate + Cystathionine  (cytosol)
   Genes: HFBJIN_01360 or HFBJIN_03410

4. O-Acetylhomoserine succinate-lyase (adding cysteine), EC 2.5.1.48
   Selenocysteine + O-Acetylhomoserine <-> H+ + Acetate + Selenocystathionine  (cytosol)
   Genes: HFBJIN_01360 or HFBJIN_03410

5. O4-succinyl-L-homoserine:L-selenocysteine Se-(3-amino-3-carboxypropyl)transferase, EC 2.5.1.48
   Selenocysteine + O-Succinylhomoserine <-> H+ + Succinate + Selenocystathionine  (cytosol)
   Genes: HFBJIN_01360 or HFBJIN_03410

6. O4-succinyl-L-homoserine:hydrogen sulfide S-(3-amino-3-carboxypropyl)transferase, EC 2.5.1.48
   H2S + O-Succinyl-L-homoserine <-> Succinate + Homocysteine  (cytosol)
   Genes: HFBJIN_01360 or HFBJIN_03410

7. O-Succinyl-L-homoserine succinate-lyase (adding cysteine), EC 2.5.1.48
   L-Cysteine + O-Succinyl-L-homoserine <-> H+ + Succinate + (2R)-2-azaniumyl-4-{[(2R)-2-azaniumyl-2-carboxylatoethyl]sulfanyl}butanoate  (cytosol)
   Genes: HFBJIN_01360 or HFBJIN_03410

8. 5-Methyltetrahydrofolate:L-homocysteine S-methyltransferase, EC 2.1.1.13
   Homocysteine + 5-Methyltetrahydrofolate -> L-Methionine + Tetrahydrofolate  (cytosol)
   Genes: HFBJIN_16100

9. O-phosphorylhomoserine:selenocysteine Se-(3-amino-3-carboxypropyl)transferase, EC 2.5.1.48
   Selenocysteine + O-Phosphorylhomoserine <-> Phosphate + H+ + Selenocystathionine  (cytosol)
   Genes: HFBJIN_01360 or HFBJIN_03410

10. O-succinylhomoserine lyase (methanethiol), EC 2.5.1.48
   MTTL + O-Succinyl-L-homoserine -> H+ + L-Methionine + Succinate  (cytosol)
   Genes: HFBJIN_01360 or HFBJIN_03410

11. O-phosphorylhomoserine:selenocysteine Se-(3-amino-3-carboxypropyl)transferase, EC 2.5.1.48
   O-Phospho-L-homoserine + Selenocysteine -> Phosphate + Selenocystathionine  (cytosol)
   Genes: HFBJIN_01360 or HFBJIN_03410

12. 5-methyltetrahydropteroyltri-L-glutamate:L-selenohomocysteine Se-methyltransferase, EC 2.1.1.13
   Selenohomocysteine + 5-Methyltetrahydropteroyltri-L-glutamate <-> Selenomethionine + Tetrahydropteroyltri-L-glutamate  (cytosol)
   Genes: HFBJIN_16100